Cofactor and Prosthetic Group Biosynthesis in an organism or community that the file does not name
Subsystem of bin92.mdl (vicru93/Community-scale-metabolic-modelling-in-AD), a genome-scale metabolic model of an organism or community that the file does not name. It holds 7 reactions and 2 genes.
The model file names no subsystems; reactions are grouped by the subsystem or pathway that their identifiers have in BiGG, VMH, KEGG or MetaCyc, so a group may be only a fragment of its pathway.

1. 1-Deoxy-D-xylulose kinase (rxn08380_c0), EC 2.7.1.-
   ATP + 1-Deoxy-D-xylulose => ADP + H+ + 1-deoxy-D-xylulose5-phosphate  (cytosol)
   Genes: bin92.fa_assembly.RAST.CDS.481_mRNA and bin92.fa_assembly.RAST.CDS.481

2. O-Succinylbenzoyl-CoA 1,4-dihydroxy-2-naphthoate-lyase (rxn02898_c0), EC 4.1.3.36
   Succinylbenzoyl-CoA => CoA + 1-4-Dihydroxy-2-naphthoate  (cytosol)

3. 2-octaprenyl-6-methoxyphenol hydroxylase (anaerobic) (rxn09043_c0)
   2-Octaprenyl-6-methoxyphenol + 3 H2O + 2 ATP + NAD => 2-Octaprenyl-6-methoxy-1,4-benzoquinol + NADH + 2 ADP + 2 Phosphate + 3 H+  (cytosol)

4. 2C-methyl-D-erythritol 2,4 cyclodiphosphate dehydratase (rxn05293_c0)
   NADH + H+ + 2-C-methyl-D-erythritol2-4-cyclodiphosphate => H2O + NAD + 1-Hydroxy-2-methyl-2-butenyl 4-diphosphate  (cytosol)

5. protoporphyrinogen oxidase (anaerobic) (rxn09180_c0), EC 1.3.3.4
   ProtoporphyrinogenIX + 3 Fumarate => Protoporphyrin + 3 Succinate  (cytosol)

6. 2-Octaprenyl-3-methyl-6-methoxy-1,4-benzoquinol hydroxylase (anaerobic) (rxn09041_c0)
   2-Octaprenyl3-methyl-6-methoxy- 1,4-benzoquinol + 3 H2O + 2 ATP + NAD => NADH + 2 ADP + 2 Phosphate + 3 H+ + 2-Octaprenyl-3-methyl-5-hydroxy-6-methoxy-1,4-benzoquinol  (cytosol)

7. 2-Octaprenylphenol hydroxylase (anaerobic) (rxn09045_c0)
   2-Octaprenylphenol + 3 H2O + 2 ATP + NAD => 2-Octaprenyl-6-hydroxyphenol + NADH + 2 ADP + 2 Phosphate + 3 H+  (cytosol)